One subsystem of DBVPG1373 (cdanielmachado/yeast_36_strains), a genome-scale metabolic model of Saccharomyces cerevisiae S288C: 3 reactions and 10 genes.
The model file names no subsystems; reactions are grouped by the subsystem or pathway that their identifiers have in BiGG, VMH, KEGG or MetaCyc, so a group may be only a fragment of its pathway.

1. Endo 1 3 beta glucan glucohydrase
   1 3 beta D Glucan + H2O => D-Glucose  (cytosol)
   Genes: BGL2 [YGR282C]

2. Exo 1 3 beta glucan glucohydrase
   1 3 beta D Glucan + H2O => D-Glucose  (extracellular space)
   Genes: EXG2 [YDR261C] or SPR1 [YOR190W] or EXG1 [YLR300W]

3. Alpha glucosidase, EC 3.2.1.20
   H2O + Maltose => 2 D-Glucose  (cytosol)
   Genes: IMA3 [YIL172C] or IMA4 [YJL221C] or MAL32 [YBR299W] or MAL12 [YGR292W] or IMA1 [YGR287C] or IMA5 [YJL216C]

Subsystem: Starch and sucrose metabolism